Model Exported from COBRA Toolbox (emilpaulitz/PCM): starch synthesis
Organism: an organism or community that the file does not name
14 reactions and 8 genes.

reaction | equation | compartment | EC | gene rule | PMID
G1P adenylyltransferase | Adenosine 5-triphosphate + H+, proton + Glucose 1-phosphate + 0.208805 prot_G00300 + 0.268301 prot_P55230 → Diphosphate, Pyrophosphate + ADP-Glucose | chloroplast | 2.7.7.27 | At1g27680 and ATZin9_1G14470 | -
starch synthase | H2O, water + ADP-Glucose + 0.0611186 prot_G00779 → Adenosine 5-diphosphate + H+, proton + Starch, X+1 glucose units | chloroplast | 2.4.1.21 | ATZin9_3G10220 | -
G1P adenylyltransferase | Adenosine 5-triphosphate + H+, proton + Glucose 1-phosphate + 0.220574 prot_G01378 + 0.268301 prot_P55230 → Diphosphate, Pyrophosphate + ADP-Glucose | chloroplast | 2.7.7.27 | At1g27680 and ATZin9_5G46980 | -
starch synthase | H2O, water + ADP-Glucose + 0.0502819 prot_G01406 → Adenosine 5-diphosphate + H+, proton + Starch, X+1 glucose units | chloroplast | 2.4.1.21 | ATZin9_5G30940 | -
G1P adenylyltransferase | Adenosine 5-triphosphate + H+, proton + Glucose 1-phosphate + 0.208805 prot_G00300 + 0.227572 prot_G00599 → Diphosphate, Pyrophosphate + ADP-Glucose | chloroplast | 2.7.7.27 | ATZin9_1G14470 and ATZin9_2G22660 | -
starch synthase | ADP-Glucose + Starch, X+1 glucose units + 0.0611186 prot_G00779 → Adenosine 5-diphosphate + H+, proton + Starch, X+2 glucose units | chloroplast | 2.4.1.21 | ATZin9_3G10220 | -
G1P adenylyltransferase | Adenosine 5-triphosphate + H+, proton + Glucose 1-phosphate + 0.208805 prot_G00300 + 0.225373 prot_G01361 → Diphosphate, Pyrophosphate + ADP-Glucose | chloroplast | 2.7.7.27 | ATZin9_1G14470 and ATZin9_5G26770 | -
starch synthase | ADP-Glucose + Starch, X+1 glucose units + 0.0502819 prot_G01406 → Adenosine 5-diphosphate + H+, proton + Starch, X+2 glucose units | chloroplast | 2.4.1.21 | ATZin9_5G30940 | -
G1P adenylyltransferase | Adenosine 5-triphosphate + H+, proton + Glucose 1-phosphate + 0.227572 prot_G00599 + 0.220574 prot_G01378 → Diphosphate, Pyrophosphate + ADP-Glucose | chloroplast | 2.7.7.27 | ATZin9_2G22660 and ATZin9_5G46980 | -
starch synthase | ADP-Glucose + Starch, X+2 glucose units + 0.0611186 prot_G00779 → Adenosine 5-diphosphate + H+, proton + Starch, X+3 glucose units | chloroplast | 2.4.1.21 | ATZin9_3G10220 | -
G1P adenylyltransferase | Adenosine 5-triphosphate + H+, proton + Glucose 1-phosphate + 0.225373 prot_G01361 + 0.220574 prot_G01378 → Diphosphate, Pyrophosphate + ADP-Glucose | chloroplast | 2.7.7.27 | ATZin9_5G26770 and ATZin9_5G46980 | -
starch synthase | ADP-Glucose + Starch, X+2 glucose units + 0.0502819 prot_G01406 → Adenosine 5-diphosphate + H+, proton + Starch, X+3 glucose units | chloroplast | 2.4.1.21 | ATZin9_5G30940 | -
Phosphoglucomutase | beta-D-glucose 6-phosphate + 0.0396001 prot_G01260 → Glucose 1-phosphate | chloroplast | 5.4.2.2 | ATZin9_5G50290 | -
Phosphoglucomutase (reversible) | Glucose 1-phosphate + 0.116747 prot_G01260 → beta-D-glucose 6-phosphate | chloroplast | 5.4.2.2 | ATZin9_5G50290 | -

Genes: At1g27680, ATZin9_1G14470, ATZin9_5G46980, ATZin9_2G22660, ATZin9_5G26770, ATZin9_5G50290, ATZin9_3G10220, ATZin9_5G30940